One subsystem of Path2Models BMID000000142059, a genome-scale metabolic model of Pseudomonas putida ND6: 24 reactions and 27 genes.
The model assigns no subsystems; reactions are grouped by the KEGG pathway of their KEGG reaction, so a group may be only a fragment of its pathway. Arrows are two-way because the pipeline did not curate directions.

- H(+) + phosphate + L-selenocysteinyl-tRNA(Sec) ⇌ selenophosphate + L-seryl-tRNA(Sec) in the intracellular. selenophosphate:L-seryl-tRNASec selenium transferase (EC 2.9.1.1), encoded by YSA_06005.
- H(+) + ATP + L-serine + tRNA(Sec) ⇌ diphosphate(3-) + AMP + L-seryl-tRNA(Sec) in the intracellular. L-serine:tRNASec ligase (AMP-forming) (EC 6.1.1.11), encoded by YSA_08774.
- ATP + L-glutamate + tRNA(Glu) ⇌ diphosphate(3-) + AMP + L-glutamyl-tRNA(Glu) in the intracellular. L-glutamate:tRNA(Glu) ligase (AMP-forming) (EC 6.1.1.17, 6.1.1.24), encoded by YSA_01871.
- H2O + ATP + L-glutamine zwitterion + L-glutamyl-tRNA(Glu) ⇌ 2 H(+) + ADP + L-glutamate + Gln-tRNA(Gln) + phosphate in the intracellular. Glu-tRNA(Gln):L-glutamine amido-ligase(ADP-forming) (EC 6.3.5.7), encoded by YSA_06277 or YSA_06956 or YSA_06957 or YSA_06958.
- H(+) + diphosphate(3-) + AMP + Gln-tRNA(Gln) ⇌ ATP + L-glutamine zwitterion + tRNA(Gln) in the intracellular. L-Glutamine:tRNA(Gln) ligase (AMP-forming) (EC 6.1.1.18), encoded by YSA_10029.
- H2O + ATP + L-glutamine zwitterion + L-aspartyl-tRNA(Asn) ⇌ 2 H(+) + ADP + L-glutamate + Asn-tRNA(Asn) + phosphate in the intracellular. Asp-tRNA(Asn):L-glutamine amido-ligase (ADP-forming) (EC 6.3.5.6), encoded by YSA_06277 or YSA_06956 or YSA_06957 or YSA_06958.
- H(+) + diphosphate(3-) + AMP + L-isoleucyl-tRNA(Ile) ⇌ L-isoleucine zwitterion + ATP + tRNA(Ile) in the intracellular. L-Isoleucine:tRNA(Ile) ligase (AMP-forming) (EC 6.1.1.5), encoded by YSA_06257.
- H(+) + diphosphate(3-) + AMP + L-histidyl-tRNA(His) ⇌ L-histidine zwitterion + ATP + tRNA(His) in the intracellular. L-Histidine:tRNA(His) ligase (AMP-forming) (EC 6.1.1.21), encoded by YSA_06791.
- H(+) + diphosphate(3-) + AMP + L-phenylalanyl-tRNA(Phe) ⇌ ATP + tRNA(Phe) + L-phenylalanine in the intracellular. L-Phenylalanine:tRNA(Ala) ligase (AMP-forming) (EC 6.1.1.20), encoded by YSA_00901 or YSA_00903.
- 2 H(+) + diphosphate(3-) + AMP + Arg-tRNA(Arg) ⇌ ATP + L-argininium(1+) + tRNA(Arg) in the intracellular. L-Arginine:tRNA(Arg) ligase (AMP-forming) (EC 6.1.1.19), encoded by YSA_04314.
- H(+) + ATP + L-cysteine zwitterion + tRNA(Cys) ⇌ diphosphate(3-) + AMP + L-cysteinyl-tRNA(Cys) in the intracellular. L-Cysteine:tRNA(Cys) ligase (AMP-forming) (EC 6.1.1.16), encoded by YSA_10030.
- H(+) + diphosphate(3-) + AMP + glycyl-tRNA(Gly) ⇌ glycine + ATP + tRNA(Gly) in the intracellular. glycine:tRNA(Gly) ligase (AMP-forming) (EC 6.1.1.14), encoded by YSA_05087 or YSA_05090.
- ATP + L-aspartate(1-) + tRNA(Asp) ⇌ diphosphate(3-) + AMP + L-aspartyl-tRNA(Asn) in the intracellular. L-Aspartate:tRNA(Asp) ligase (AMP-forming) (EC 6.1.1.12, 6.1.1.23), encoded by YSA_07507.
- H(+) + diphosphate(3-) + AMP + L-seryl-tRNA(Ser) ⇌ ATP + L-serine + tRNA(Ser) in the intracellular. L-Serine:tRNA(Ser) ligase (AMP-forming) (EC 6.1.1.11), encoded by YSA_08774.
- H(+) + diphosphate(3-) + AMP + Met-tRNA(Met) ⇌ ATP + L-methionine zwitterion + tRNA(Met) in the intracellular. L-Methionine:tRNAMet ligase (AMP-forming) (EC 6.1.1.10), encoded by YSA_07273.
- H(+) + diphosphate(3-) + AMP + L-valyl-tRNA(Val) ⇌ L-valine zwitterion + ATP + tRNA(Val) in the intracellular. L-Valine:tRNAVal ligase (AMP-forming) (EC 6.1.1.9), encoded by YSA_07038.
- H(+) + diphosphate(3-) + AMP + Ala-tRNA(Ala) ⇌ ATP + L-alanine zwitterion + tRNA(Ala) in the intracellular. L-Alanine:tRNA(Ala) ligase (AMP-forming) (EC 6.1.1.7), encoded by YSA_07953.
- H(+) + ATP + L-lysinium(1+) + MNXM95609 ⇌ diphosphate(3-) + AMP + L-lysyl-tRNA(Lys) in the intracellular. L-Lysine:tRNALys ligase (AMP-forming) (EC 6.1.1.6), encoded by YSA_02655.
- H(+) + diphosphate(3-) + AMP + Leu-tRNA(Leu) ⇌ L-leucine zwitterion + ATP + tRNA(Leu) in the intracellular. L-Leucine:tRNA(Leu) ligase (AMP-forming) (EC 6.1.1.4), encoded by YSA_03698.
- H(+) + diphosphate(3-) + AMP + L-threonyl-tRNA(Thr) ⇌ L-threonine zwitterion + ATP + tRNA(Thr) in the intracellular. L-Threonine:tRNA(Thr) ligase (AMP-forming) (EC 6.1.1.3), encoded by YSA_00909.
- H(+) + diphosphate(3-) + AMP + L-tryptophyl-tRNA(Trp) ⇌ ATP + tRNA(Trp) + L-tryptophan zwitterion in the intracellular. L-Tryptophan -tRNA(Trp) ligase (AMP-forming) (EC 6.1.1.2), encoded by YSA_03038.
- H(+) + diphosphate(3-) + AMP + L-tyrosyl-tRNA(Tyr) ⇌ ATP + L-tyrosine zwitterion + tRNA(Tyr) in the intracellular. L-Tyrosine:tRNA(Tyr) ligase (AMP-forming) (EC 6.1.1.1), encoded by YSA_05878.
- H(+) + diphosphate(3-) + AMP + L-prolyl-tRNA(Pro) ⇌ L-proline + ATP + tRNA(Pro) in the intracellular. L-proline:tRNA(Pro) ligase (AMP-forming) (EC 6.1.1.15), encoded by YSA_07489.
- (6S)-5,6,7,8-tetrahydrofolate + N-formylmethionyl-tRNA(fMet) ⇌ 10-formyltetrahydrofolate(2-) + Met-tRNA(Met) in the intracellular. 10-Formyltetrahydrofolate:L-methionyl-tRNA N-formyltransferase (EC 2.1.2.9), encoded by YSA_05101.

Genes: YSA_06005, YSA_05101, YSA_01871, YSA_06257, YSA_06791, YSA_00901, YSA_00903, YSA_04314, YSA_10029, YSA_10030, YSA_05087, YSA_05090, YSA_07507, YSA_08774, YSA_07273, YSA_07038, YSA_07953, YSA_02655, YSA_03698, YSA_00909, YSA_03038, YSA_05878, YSA_07489, YSA_06277, YSA_06956, YSA_06957, YSA_06958

Subsystem: Aminoacyl-tRNA biosynthesis